One subsystem of 471876.6 (emmamglass/PATHGENN), a genome-scale metabolic model of Streptococcus pyogenes NZ131: 12 reactions and 9 genes.
The model file names no subsystems; reactions are grouped by the subsystem or pathway that their identifiers have in BiGG, VMH, KEGG or MetaCyc, so a group may be only a fragment of its pathway.
Gene identifiers with a prefix, such as fva:FV113G1_34140, appear to be sequence matches in KEGG and can belong to other species.

1. Gtp 8,9-Hydrolase, EC 3.5.4.16
   H2O + GTP -> Formamidopyrimidine nucleoside triphosphate + H+  (cytosol)
   Genes: fva:FV113G1_34140 or soz:Spy49_0852

2. Formamidopyrimidine Nucleoside Triphosphate Amidohydrolase, EC 3.5.4.16
   H2O + Formamidopyrimidine nucleoside triphosphate <-> Formate + 2,5-Diaminopyrimidine nucleoside triphosphate + H+  (cytosol)
   Genes: fva:FV113G1_34140 or soz:Spy49_0852

3. 2,5-Diaminopyrimidine Nucleoside Triphosphate Mutase, EC 3.5.4.16
   2,5-Diaminopyrimidine nucleoside triphosphate <-> 2,5-Diamino-6-(5'-triphosphoryl-3',4'-trihydroxy-2'-oxopentyl)- amino-4-oxopyrimidine  (cytosol)
   Genes: fva:FV113G1_34140 or soz:Spy49_0852

4. 2-Amino-4-Hydroxy-6-(Erythro-1,2,3-Trihydroxypropyl) Dihydropteridine Triphosphate Hydrolase, EC 3.5.4.16
   2,5-Diamino-6-(5'-triphosphoryl-3',4'-trihydroxy-2'-oxopentyl)- amino-4-oxopyrimidine -> 7,8-Dihydroneopterin 3'-triphosphate + H2O  (cytosol)
   Genes: fva:FV113G1_34140 or soz:Spy49_0852

5. Dihydroneopterin triphosphate pyrophosphatase, EC 3.6.1.-, 3.6.1.67
   H2O + 7,8-Dihydroneopterin 3'-triphosphate -> Dihydroneopterin phosphate + PPi + H+  (cytosol)
   Genes: fre:Franean1_4065

6. Dihydroneopterin Aldolase, EC 4.1.2.25
   Dihydroneopterin <-> Glycolaldehyde + 6-hydroxymethyl dihydropterin  (cytosol)
   Genes: sph:MGAS10270_Spy0939

7. 2-Amino-4-hydroxy-6-hydroxymethyl-7,8-dihydropteridine:4-, EC 2.5.1.15
   6-hydroxymethyl dihydropterin + ABEE <-> H2O + Dihydropteroate  (cytosol)
   Genes: soz:Spy49_0853

8. 7,8-dihydrofolate synthetase, EC 6.3.2.12, 6.3.2.17
   ATP + L-Glutamate + Dihydropteroate -> ADP + Phosphate + H+ + Dihydrofolate  (cytosol)
   Genes: soz:Spy49_0851 or spy:SPy_0814

9. 2-amino-4-hydroxy-6-hydroxymethyldihydropteridine diphosphokinase, EC 2.7.6.3
   ATP + 6-hydroxymethyl dihydropterin <-> AMP + 2 H+ + 2-Amino-4-hydroxy-6-hydroxymethyl-7-8-dihydropteridinediphosphate  (cytosol)
   Genes: spa:M6_Spy0822

10. (2-amino-4-hydroxy-7,8-dihydropteridin-6-yl)methyl-diphosphate:4-aminobenzoate 2-amino-4-hydroxydihydropteridine-6-methenyltransferase, EC 2.5.1.15
   ABEE + 2-Amino-4-hydroxy-6-hydroxymethyl-7-8-dihydropteridinediphosphate -> Dihydropteroate + PPi  (cytosol)
   Genes: soz:Spy49_0853

11. Aminodeoxychorismate Synthase, EC 2.6.1.85
   L-Glutamine + Chorismate <-> ADC + L-Glutamate  (cytosol)
   Genes: soz:Spy49_1653

12. Aminodeoxychorismate Lyase, EC 4.1.3.38
   ADC -> Pyruvate + H+ + ABEE  (cytosol)
   Genes: soz:Spy49_1653

Genes: soz:Spy49_0853, fva:FV113G1_34140, soz:Spy49_0852, soz:Spy49_0851, spy:SPy_0814, sph:MGAS10270_Spy0939, spa:M6_Spy0822, soz:Spy49_1653, fre:Franean1_4065

Subsystem: Folate biosynthesis